One subsystem of SRR9222150.asm1 (Gibbons-Lab/2021_microbiome_course_data), a genome-scale metabolic model of an organism or community that the file does not name: 3 reactions and 3 genes.
The model file names no subsystems; reactions are grouped by the subsystem or pathway that their identifiers have in BiGG, VMH, KEGG or MetaCyc, so a group may be only a fragment of its pathway.

- Geranylgeranyl diphosphate + Isopentenyl diphosphate → All trans Pentaprenyl diphosphate + Diphosphate in the cytosol. Geranylgeranyltranstransferase (EC 2.5.1.81), encoded by k141_207_67 or k141_231_109.
- Isopentenyl diphosphate + All trans Pentaprenyl diphosphate → All trans Hexaprenyl diphosphate + Diphosphate in the cytosol. Trans pentaprenyltranstransferase (EC 2.5.1.-), encoded by k141_207_67.
- 2-C-methyl-D-erythritol 2,4-cyclodiphosphate + NADPH → 1-hydroxy-2-methyl-2-(E)-butenyl 4-diphosphate + H2O + NADP+ in the cytosol. 2C-methyl-D-erythritol 2,4 cyclodiphosphate dehydratase, encoded by k141_66_38.

Genes: k141_207_67, k141_231_109, k141_66_38

Subsystem: Terpenoid backbone biosynthesis